One subsystem of Path2Models BMID000000140576, a genome-scale metabolic model of Salmonella typhimurium (strain ATCC 68169 / UK-1): 6 reactions and 6 genes.
The model assigns no subsystems; reactions are grouped by the KEGG pathway of their KEGG reaction, so a group may be only a fragment of its pathway. Arrows are two-way because the pipeline did not curate directions.

1. (S)-3-Hydroxybutanoyl-CoA:NAD+ oxidoreductase, EC 1.1.1.157, 1.1.1.211, 1.1.1.35
   H(+) + NADH(2-) + acetoacetyl-CoA(4-) <-> (S)-3-hydroxybutanoyl-CoA(4-) + NAD(+)  (intracellular)
   Genes: STMUK_2418 or STMUK_3967
   KEGG R01975

2. (S)-3-Hydroxybutanoyl-CoA hydro-lyase, EC 4.2.1.-, 4.2.1.116, 4.2.1.17, 4.2.1.55
   H2O + crotonoyl-CoA(4-) <-> (S)-3-hydroxybutanoyl-CoA(4-)  (intracellular)
   Genes: STMUK_2418 or STMUK_3967
   KEGG R03026

3. Butanoyl-CoA:(acceptor) 2,3-oxidoreductase, EC 1.3.1.44, 1.3.8.1, 1.3.99.2
   H(+) + NADH(2-) + crotonoyl-CoA(4-) <-> butanoyl-CoA + NAD(+)  (intracellular)
   Genes: STMUK_0315
   KEGG R01171

4. Acetyl-CoA:acetyl-CoA C-acetyltransferase, EC 2.3.1.16, 2.3.1.9
   CoA + acetoacetyl-CoA(4-) <-> 2 acetyl-CoA(4-)  (intracellular)
   Genes: STMUK_3007
   KEGG R00238

5. 2-Oxoadipate:lipoamde 2-oxidoreductase(decarboxylating and acceptor-succinylating), EC 1.2.4.2
   2 H(+) + 2-oxoadipate(2-) + Enzyme N6-(lipoyl)lysine <-> CO(2) + [Dihydrolipoyllysine-residue succinyltransferase] S-glutaryldihydrolipoyllysine  (intracellular)
   Genes: STMUK_0742
   KEGG R01940

6. Glutaryl-CoA:dihydrolipoamide S-succinyltransferase, EC 2.3.1.61
   dihydrolipoylprotein + glutaryl-CoA(5-) <-> CoA + [Dihydrolipoyllysine-residue succinyltransferase] S-glutaryldihydrolipoyllysine  (intracellular)
   Genes: STMUK_0743
   KEGG R02571

Subsystem: Lysine degradation